SRR9220687.asm1 (Gibbons-Lab/2021_microbiome_course_data): Amino Acid Metabolism
Organism: an organism or community that the file does not name
43 reactions and 24 genes.
The model file names no subsystems; reactions are grouped by the subsystem or pathway that their identifiers have in BiGG, VMH, KEGG or MetaCyc, so a group may be only a fragment of its pathway.

1. 2-Acetolactate methylmutase
   (S)-2-Acetolactate → 2-Oxo-3-hydroxyisovalerate  (cytosol)
   Genes: k141_21_91

2. (R)-2,3-Dihydroxy-3-methylbutanoate:NADP+ oxidoreductase
   (R)-2,3-Dihydroxy-3-methylbutanoate + NADP+ ⇌ 2-Oxo-3-hydroxyisovalerate + H+ + NADPH  (cytosol)
   Genes: k141_21_91

3. 2 methylbutanal dehydrogenase acid forming
   2 methylbutyraldehyde + H2O + NAD+ ⇌ 2 methyl butanoic acid + 2 H+ + NADH  (cytosol)

4. O3-Acetyl-L-serine acetate-lyase (adding hydrogen sulfide)
   O-Acetyl-L-serine + Reduced thioredoxin + Thiosulfate → Acetate + L-Cysteine + Sulfite + Oxidized thioredoxin + H+  (cytosol)
   Genes: k141_12_16

5. Aspartate transaminase
   2-Oxoglutarate + L-Cysteine → L-Glutamate + Mercaptopyruvate  (cytosol)
   Genes: k141_21_281

6. Acetyldiaminopimelate transaminase
   2-Oxoglutarate + N6 Acetyl LL 2 6 diaminoheptanedioate + H+ ⇌ N Acetyl L 2 amino 6 oxopimelate + L-Glutamate  (cytosol)

7. Aminopeptidase
   Ala L glu L + H2O ⇌ L-Alanine + L-Glutamate  (cytosol)
   Genes: k141_14_116

8. L-alanine dehydrogenase, EC 1.4.1.1
   L-Alanine + H2O + NAD+ → H+ + NADH + Ammonium + Pyruvate  (cytosol)
   Genes: k141_12_291

9. Aminopeptidase
   Ala L asp L + H2O ⇌ L-Alanine + L-Aspartate  (cytosol)
   Genes: k141_14_116

10. Aminopeptidase
   H2O + H+ + Met L ala L C8H16N2O3S ⇌ L-Alanine + L-Methionine  (cytosol)
   Genes: k141_14_116

11. Aminopeptidase
   Gly asp L + H2O ⇌ L-Aspartate + Glycine  (cytosol)
   Genes: k141_14_116

12. Argininosuccinate synthase, reversible
   L-Aspartate + ATP + L-Citrulline → AMP + N(omega)-(L-Arginino)succinate + Diphosphate + H+  (cytosol)
   Genes: k141_12_511

13. Aminopeptidase
   Gly asn L + H2O ⇌ L-Asparagine + Glycine  (cytosol)
   Genes: k141_14_116

14. Aminopeptidase
   Gly glu L + H2O ⇌ L-Glutamate + Glycine  (cytosol)
   Genes: k141_14_116

15. Ornithine transacetylase, EC 2.3.1.35
   N2-Acetyl-L-ornithine + L-Glutamate ⇌ N-Acetyl-L-glutamate + Ornithine  (cytosol)
   Genes: k141_12_516

16. Ornithine carbamoyltransferase
   Carbamoyl phosphate + Ornithine ⇌ L-Citrulline + H+ + Phosphate  (cytosol)
   Genes: k141_12_513

17. Aminopeptidase
   Gly pro L C7H12N2O3 + H2O → Glycine + H+ + L-Proline  (cytosol)
   Genes: k141_14_116

18. Aminopeptidase
   H2O + Proline-histidine-glutamine tripeptide → L-Glutamate + L-Histidine + L-Proline  (cytosol)
   Genes: k141_14_116

19. Aminopeptidase
   H2O + Serine-glutamine-glycine tripeptide → L-Glutamate + Glycine + L-Serine  (cytosol)
   Genes: k141_14_116

20. Aspartate-semialdehyde dehydrogenase
   4-Phospho-L-aspartate + NADPH + H+ ⇌ L-Aspartate 4-semialdehyde + NADP+ + Phosphate  (cytosol)

21. Carbamoyl-phosphate synthase (glutamine-hydrolysing)
   2 ATP + L-Glutamine + H2O + Bicarbonate → 2 ADP + Carbamoyl phosphate + L-Glutamate + 2 H+ + Phosphate  (cytosol)
   Genes: k141_12_79 and k141_12_80

22. Chorismate synthase
   5-O-(1-Carboxyvinyl)-3-phosphoshikimate → Chorismate + Phosphate  (cytosol)
   Genes: k141_12_270

23. Cystathionine gamma-lyase
   O-Acetyl-L-serine + L-Homocysteine → Acetate + L-Cystathionine + H+  (cytosol)
   Genes: k141_12_17

24. 3-dehydroquinate synthase
   2-Dehydro-3-deoxy-D-arabino-heptonate 7-phosphate → 3-Dehydroquinate + Phosphate  (cytosol)
   Genes: k141_12_271

25. Homoserine kinase
   ATP + L-Homoserine → ADP + O-Phospho-L-homoserine + H+  (cytosol)
   Genes: k141_17_64

26. 3-isopropylmalate dehydrogenase
   3-Carboxy-2-hydroxy-4-methylpentanoate + NAD+ → (2S)-2-isopropyl-3-oxosuccinate + H+ + NADH  (cytosol)
   Genes: k141_4_48

27. (2S)-2-isopropyl-3-oxosuccinate decarboxylation (spontaneous)
   (2S)-2-isopropyl-3-oxosuccinate + H+ → 4-Methyl-2-oxopentanoate + CO2  (cytosol)

28. LL-diaminopimelate aminotransferase, EC 2.6.1.83
   LL-2,6-Diaminoheptanedioate + 2-Oxoglutarate → L-Glutamate + H2O + H+ + 2,3,4,5-Tetrahydrodipicolinate  (cytosol)
   Genes: k141_12_39

29. L-Histidinol NAD oxidoreductase
   L-Histidinol + NAD+ → H+ + L-Histidinal + NADH  (cytosol)
   Genes: k141_14_161

30. L-Histidinal NAD oxidoreductase
   H2O + L-Histidinal + NAD+ → 2 H+ + L-Histidine + NADH  (cytosol)
   Genes: k141_14_161

31. 5-methyltetrahydropteroyltriglutamate methyltransferase
   S-Adenosyl-L-homocysteine + H+ + 5 Methyltetrahydropteroyltri L glutamate C25H36N8O12 ⇌ S-Adenosyl-L-methionine + Tetrahydropteroyltri L glutamate C24H34N8O12  (cytosol)
   Genes: k141_12_328

32. Pyridoxal-5-phosphate synthase
   Glyceraldehyde 3-phosphate + L-Glutamine + Alpha-D-Ribose 5-phosphate → L-Glutamate + 3 H2O + H+ + Phosphate + Pyridoxal 5'-phosphate  (cytosol)
   Genes: k141_17_72 and k141_17_73

33. Pyridoxal-5-phosphate synthase
   Glyceraldehyde 3-phosphate + L-Glutamine + D-Ribulose 5-phosphate → L-Glutamate + 3 H2O + H+ + Phosphate + Pyridoxal 5'-phosphate  (cytosol)
   Genes: k141_17_72 and k141_17_73

34. Phosphoribosyl-ATP pyrophosphatase
   H2O + 1-(5-Phosphoribosyl)-ATP → Diphosphate + 1-(5-Phosphoribosyl)-AMP + H+  (cytosol)
   Genes: k141_12_462

35. 2 oxobutanoyl coa phosphotransacetylation
   2-Methylbutanoyl-CoA + Phosphate → 2 methylbutanoyl p + CoA  (cytosol)
   Genes: k141_12_252

36. 2 methylbutanoyl p acyl kinase
   2 methylbutanoyl p + ADP → 2 methyl butanoic acid + ATP  (cytosol)
   Genes: k141_12_253

37. Isovaleryl coa phosphotransacetylation
   Isovaleryl-CoA + Phosphate → CoA + Isovaleryl phosphate  (cytosol)
   Genes: k141_12_252

38. Isovaleryl p acyl kinase
   ADP + Isovaleryl phosphate → 3 methylbutanoic acid + ATP  (cytosol)
   Genes: k141_12_253

39. Isobutyryl phosphotransacetylase
   Isobutyryl-CoA + Phosphate → CoA + Isobutyryl phosphate  (cytosol)
   Genes: k141_12_252

40. Isobutyryl p acyl kinase
   ADP + Isobutyryl phosphate → 2 methylpropanoic acid + ATP  (cytosol)
   Genes: k141_12_253

41. 2 methylpropanoic acid transport H symport
   2 methylpropanoic acid [cytosol] + H+ [cytosol] ⇌ 2 methylpropanoic acid [extracellular space] + H+ [extracellular space]

42. Phospho-threonine phosphatase
   H2O + L-Threonine O-3-phosphate ⇌ Phosphate + L-Threonine  (cytosol)
   Genes: k141_21_58

43. Phenylpyruvate oxidation chemical
   O2 + Phenylpyruvate → Benzaldehyde + H+ + Oxalate  (cytosol)